Terpenoid backbone biosynthesis in Marinobacter aquaeolei (strain ATCC 700491 / DSM 11845 / VT8)
Subsystem of Path2Models BMID000000141538, a genome-scale metabolic model of Marinobacter aquaeolei (strain ATCC 700491 / DSM 11845 / VT8). It holds 19 reactions and 25 genes.
The model assigns no subsystems; reactions are grouped by the KEGG pathway of their KEGG reaction, so a group may be only a fragment of its pathway. Arrows are two-way because the pipeline did not curate directions.

- CoA + acetoacetyl-CoA(4-) <-> 2 acetyl-CoA(4-) in the intracellular. Acetyl-CoA:acetyl-CoA C-acetyltransferase (EC 2.3.1.16, 2.3.1.9), encoded by Maqu_2016 or Maqu_2117 or Maqu_2489 or Maqu_2696 or Maqu_3162.
- H(+) + pyruvate + D-glyceraldehyde 3-phosphate <-> CO(2) + 1-deoxy-D-xylulose 5-phosphate(2-) in the intracellular. 1-Deoxy-D-xylulose-5-phosphate pyruvate-lyase (carboxylating) (EC 2.2.1.7), encoded by Maqu_2438 or MetaCyc_GHYZ_2489_MONOMER.
- H(+) + NADPH + 1-deoxy-D-xylulose 5-phosphate(2-) <-> 2-C-methyl-D-erythritol 4-phosphate(2-) + NADP(+) in the intracellular. 1-Deoxy-D-xylulose-5-phosphate isomeroreductase (EC 1.1.1.267), encoded by Maqu_2542 or MetaCyc_GHYZ_2601_MONOMER.
- H(+) + diphosphate(3-) + 4-CDP-2-C-methyl-D-erythritol(2-) <-> H(+) + 2-C-methyl-D-erythritol 4-phosphate(2-) + CTP(3-) in the intracellular. CTP: 2-C-Methyl-D-erythritol 4-phosphate cytidylyltransferase (EC 2.7.7.60), encoded by Maqu_0923 or MetaCyc_GHYZ_942_MONOMER.
- Dimethylallyl diphosphate + H2O + NADP(+) <-> H(+) + NADPH + 1-hydroxy-2-methyl-2-(E)-butenyl 4-diphosphate in the intracellular. dimethyallyl diphosphate:NADP+ oxidoreductase (EC 1.17.1.2), encoded by Maqu_0865 or MetaCyc_GHYZ_879_MONOMER.
- H(+) + 2-C-methyl-D-erythritol 2,4-cyclic diphosphate(2-) + 2 reduced ferredoxin <-> 2 oxidized ferredoxin + H2O + 1-hydroxy-2-methyl-2-(E)-butenyl 4-diphosphate in the intracellular. (E)-4-hydroxy-3-methylbut-2-en-1-yl-diphosphate:oxidized ferredoxin oxidoreductase (hydrating) (EC 1.17.7.1), encoded by Maqu_1127 or MetaCyc_GHYZ_1152_MONOMER.
- Dimethylallyl diphosphate + H2O + NAD(+) <-> H(+) + NADH(2-) + 1-hydroxy-2-methyl-2-(E)-butenyl 4-diphosphate in the intracellular. R08210 (EC 1.17.1.2), encoded by Maqu_0865.
- H2O + NADP(+) + Isopentenyl diphosphate <-> H(+) + NADPH + 1-hydroxy-2-methyl-2-(E)-butenyl 4-diphosphate in the intracellular. isopentenyl-diphosphate:NAD(P)+ oxidoreductase (EC 1.17.1.2), encoded by Maqu_0865 or MetaCyc_GHYZ_879_MONOMER.
- H2O + NAD(+) + Isopentenyl diphosphate <-> H(+) + NADH(2-) + 1-hydroxy-2-methyl-2-(E)-butenyl 4-diphosphate in the intracellular. isopentenyl-diphosphate:NAD+ oxidoreductase (EC 1.17.1.2), encoded by Maqu_0865.
- H(+) + (2E,6E)-farnesal + NADPH <-> (2E,6E)-farnesol + NADP(+) in the intracellular. 2-trans,6-trans-farnesol:NADP+ 1-oxidoreductase (EC 1.1.1.216), no gene assigned.
- H(+) + Geranylgeranyl diphosphate + 3 NADPH <-> 3 NADP(+) + Phytyl diphosphate in the intracellular. geranylgeranyl reductase (EC 1.3.1.83), encoded by MetaCyc_GHYZ_3543_MONOMER.
- H(+) + 4-CDP-2-C-methyl-D-erythritol 2-phosphate + ADP <-> 4-CDP-2-C-methyl-D-erythritol(2-) + ATP in the intracellular. ATP:4-(Cytidine 5'-diphospho)-2-C-methyl-D-erythritol 2-phosphotransferase (EC 2.7.1.148), encoded by Maqu_2364 or MetaCyc_GHYZ_2412_MONOMER.
- 4-CDP-2-C-methyl-D-erythritol 2-phosphate <-> 2-C-methyl-D-erythritol 2,4-cyclic diphosphate(2-) + CMP in the intracellular. 2-Phospho-4-(cytidine 5'-diphospho)-2-C-methyl-D-erythritol CMP-lyase (cyclizing) (EC 4.6.1.12), encoded by Maqu_0924 or MetaCyc_GHYZ_943_MONOMER.
- Dimethylallyl diphosphate <-> Isopentenyl diphosphate in the intracellular. Isopentenyl-diphosphate delta3-delta2-isomerase (EC 5.3.3.2), no gene assigned.
- Dimethylallyl diphosphate + Isopentenyl diphosphate <-> Geranyl diphosphate + diphosphate(3-) in the intracellular. GPPSYN-RXN (EC 2.5.1.1, 2.5.1.10, 2.5.1.29), encoded by Maqu_2437.
- Geranyl diphosphate + Isopentenyl diphosphate <-> diphosphate(3-) + Farnesyl diphosphate in the intracellular. Geranyl-diphosphate:isopentenyl-diphosphate geranyltrans-transferase (EC 2.5.1.1, 2.5.1.10, 2.5.1.29), encoded by Maqu_2437.
- Farnesyl diphosphate + 8 Isopentenyl diphosphate <-> 8 diphosphate(3-) + Undecaprenyl diphosphate in the intracellular. (2E,6E)-farnesyl-diphosphate:isopentenyl-diphosphate cistransferase (adding 8 isopentenyl units) (EC 2.5.1.31), encoded by Maqu_2544 or MetaCyc_GHYZ_2603_MONOMER.
- Farnesyl diphosphate + Isopentenyl diphosphate <-> diphosphate(3-) + Geranylgeranyl diphosphate in the intracellular. trans,trans-Farnesyl-diphosphate:isopentenyl-diphosphate farnesyltranstransferase (EC 2.5.1.29), encoded by Maqu_2437 or MetaCyc_GHYZ_868_MONOMER.
- Farnesyl diphosphate + 5 Isopentenyl diphosphate <-> 5 diphosphate(3-) + all-trans-Octaprenyl diphosphate in the intracellular. (2E,6E)-farnesyl-diphosphate:isopentenyl-diphosphate farnesyltranstransferase (adding 5 isopentenyl units) (EC 2.5.1.90), encoded by Maqu_0854.